One subsystem of AGORA2 Streptococcus pneumoniae 2071247, a genome-scale metabolic model of Streptococcus pneumoniae 2071247, version 2.01: 5 reactions and 6 genes.

reaction | equation | compartment | EC | gene rule | PMID
D-Fructose 1-Phosphate D-Glyceraldehyde-3-Phosphate-Lyase | D-Fructose 1-phosphate <=> Dihydroxyacetone phosphate + D-Glyceraldehyde | cytosol | 4.1.2.13 | AMCSP15_RS07240 | -
L-fucose isomerase | L-fucose <=> L-fuculose | cytosol | 5.3.1.25 | AMCSP15_RS13290 | -
Hexokinase (D-Fructose:ATP) | ATP + D-Fructose => ADP + D-Fructose 6-phosphate + H+ | cytosol | 2.7.1.1, 2.7.1.4 | AMCSP15_RS11060 | -
Mannose-6-Phosphate Isomerase | D-Mannose 6-phosphate <=> D-Fructose 6-phosphate | cytosol | 5.3.1.8 | AMCSP15_RS07795 | -
Alpha-galactosidase (EC 3.2.1.22) | H2O + mannotriose (beta-1,4) <=> D-Galactose + Melibiose | cytosol | 3.2.1.22 | AMCSP15_RS13305 or AMCSP15_RS11875 | -

Genes: AMCSP15_RS07240, AMCSP15_RS13290, AMCSP15_RS11060, AMCSP15_RS07795, AMCSP15_RS13305, AMCSP15_RS11875

Subsystem: Fructose and mannose metabolism